Cardiolipin Biosynthesis CL(a-13:0/a-13:0/15:0/i-15:0) (SMP0348298)

Organism: Homo sapiens
Category: Metabolite Pathway / Metabolic

Description
Cardiolipin (CL) is an important component of the inner mitochondrial membrane where it constitutes about 20% of the total lipid composition. It is essential for the optimal function of numerous enzymes that are involved in mitochondrial energy metabolism (Wikipedia). Cardiolipin biosynthesis occurs mainly in the mitochondria, but there also exists an alternative synthesis route for CDP-diacylglycerol that takes place in the endoplasmic reticulum. This second route may supplement this pathway. All membrane-localized enzymes are coloured dark green in the image. First, dihydroxyacetone phosphate (or glycerone phosphate) from glycolysis is used by the cytosolic enzyme glycerol-3-phosphate dehydrogenase [NAD(+)] to synthesize sn-glycerol 3-phosphate. Second, the mitochondrial outer membrane enzyme glycerol-3-phosphate acyltransferase esterifies an acyl-group to the sn-1 position of sn-glycerol 3-phosphate to form 1-acyl-sn-glycerol 3-phosphate (lysophosphatidic acid or LPA). Third, the enzyme 1-acyl-sn-glycerol-3-phosphate acyltransferase converts LPA into phosphatidic acid (PA or 1,2-diacyl-sn-glycerol 3-phosphate) by esterifying an acyl-group to the sn-2 position of the glycerol backbone. PA is then transferred to the inner mitochondrial membrane to continue cardiolipin synthesis. Fourth, magnesium-dependent phosphatidate cytidylyltransferase catalyzes the conversion of PA into CDP-diacylglycerol. Fifth, CDP-diacylglycerol--glycerol-3-phosphate 3-phosphatidyltransferase synthesizes phosphatidylglycerophosphate (PGP). Sixth, phosphatidylglycerophosphatase and protein-tyrosine phosphatase dephosphorylates PGP to form phosphatidylglycerol (PG). Last, cardiolipin synthase catalyzes the synthesis of cardiolipin by transferring a phosphatidyl group from a second CDP-diacylglycerol to PG. It requires a divalent metal cation cofactor.

Reactions among these elements
1. Dihydroxyacetone phosphate + NADH => Glycerol 3-phosphate + NAD; catalysed by Glycerol-3-phosphate dehydrogenase [NAD(+)], cytoplasmic (GPD1)
2. Anteisotridecanoyl-CoA + Glycerol 3-phosphate => Coenzyme A + LysoPA(a-13:0/0:0); catalysed by Glycerol-3-phosphate acyltransferase (GPAM)
3. LysoPA(a-13:0/0:0) + Anteisotridecanoyl-CoA => PA(a-13:0/a-13:0) + Coenzyme A; catalysed by 1-Acyl-sn-glycerol-3-phosphate acyltransferase epsilon (AGPAT5)
4. Cytidine triphosphate + PA(a-13:0/a-13:0) => Pyrophosphate + CDP-DG(a-13:0/a-13:0); catalysed by Phosphatidate cytidylyltransferase 2 (CDS2)
5. CDP-DG(a-13:0/a-13:0) + Glycerol 3-phosphate => PGP(a-13:0/a-13:0) + Cytidine monophosphate; catalysed by CDP-diacylglycerol--glycerol-3-phosphate 3-phosphatidyltransferase, mitochondrial (PGS1)

Proteins
Glycerol-3-phosphate dehydrogenase [NAD(+)], cytoplasmic (GPD1, P21695); 1-Acyl-sn-glycerol-3-phosphate acyltransferase epsilon (AGPAT5, Q9NUQ2); Phosphatidate cytidylyltransferase 2 (CDS2, O95674); CDP-diacylglycerol--glycerol-3-phosphate 3-phosphatidyltransferase, mitochondrial (PGS1, Q32NB8); Phosphatidylglycerophosphatase and protein-tyrosine phosphatase 1 (PTPMT1, Q8WUK0); Cardiolipin synthase (CRLS1, Q9UJA2); Glycerol-3-phosphate acyltransferase

Genes in the diagram
GPAM

Metabolites
Anteisotridecanoyl-CoA; CDP-DG(a-13:0/a-13:0); Coenzyme A; Cytidine monophosphate; Cytidine triphosphate; Dihydroxyacetone phosphate; Glycerol 3-phosphate; Hydrogen Ion; LysoPA(a-13:0/0:0); NAD; NADH; PA(a-13:0/a-13:0); PG(16:0/16:0); PGP(a-13:0/a-13:0); Phosphate; Pyrophosphate; Water

References
PMID 16678169, PMID 21173190, PMID 22409430, PMID 16460752, PMID 24549054, PMID 7772607, PMID 14702039, PMID 17974005